KBase model GCF_000550805.1: Transport, Inner Membrane
Organism: Corynebacterium vitaeruminis DSM 20294
26 reactions and 26 genes.
The model file names no subsystems; reactions are grouped by the subsystem or pathway that their identifiers have in BiGG, VMH, KEGG or MetaCyc, so a group may be only a fragment of its pathway.

- Phosphoenolpyruvate [cytosol] + GLUM [extracellular space] <=> Pyruvate [cytosol] + D-Glucosamine phosphate [cytosol]. D-glucosamine transport via PEP:Pyr PTS, encoded by B843_RS08095.
- Phosphoenolpyruvate [cytosol] + D-Fructose [extracellular space] <=> Pyruvate [cytosol] + D-fructose-1-phosphate [cytosol]. D-fructose transport via PEP:Pyr PTS, encoded by B843_RS08110 and B843_RS08095.
- Phosphoenolpyruvate [cytosol] + D-Mannitol [extracellular space] <=> Pyruvate [cytosol] + D-mannitol-1-phosphate [cytosol]. mannitol transport via PEP:Pyr PTS, encoded by B843_RS08095.
- Phosphoenolpyruvate [cytosol] + Maltose [extracellular space] <=> Pyruvate [cytosol] + maltose-6-phosphate [cytosol]. maltose transport via PEP:Pyr PTS, encoded by B843_RS08095.
- Phosphoenolpyruvate [cytosol] + Sucrose [extracellular space] <=> Pyruvate [cytosol] + 6-Phosphosucrose [cytosol]. sucrose transport via PEP:Pyr PTS, encoded by B843_RS02305 and B843_RS08095.
- Phosphoenolpyruvate [cytosol] + Dulcose [extracellular space] <=> Pyruvate [cytosol] + Galactitol 1-phosphate [cytosol]. Galactitol transport via PEP:Pyr PTS, encoded by B843_RS08095.
- Phosphoenolpyruvate [cytosol] + N-Acetyl-D-glucosamine [extracellular space] <=> Pyruvate [cytosol] + N-Acetyl-D-glucosamine 6-phosphate [cytosol]. N-Acetyl-D-glucosamine transport via PEP:Pyr PTS, encoded by B843_RS08095.
- Phosphoenolpyruvate [cytosol] + Ursin [extracellular space] <=> Pyruvate [cytosol] + Arbutin-6P [cytosol]. arbutin transport via PEP:Pyr PTS, encoded by B843_RS06460 and B843_RS08095 and B843_RS01330.
- Phosphoenolpyruvate [cytosol] + Sorbitol [extracellular space] <=> Pyruvate [cytosol] + Sorbitol 6-phosphate [cytosol]. D-sorbitol transport via PEP:Pyr PTS, encoded by B843_RS08095.
- Phosphoenolpyruvate [cytosol] + D-Mannose [extracellular space] <=> Pyruvate [cytosol] + D-mannose-6-phosphate [cytosol]. D-mannose transport via PEP:Pyr PTS, encoded by B843_RS01180 or (B843_RS01185 and B843_RS01190 and B843_RS08095).
- D-Glucose [extracellular space] + Phosphoenolpyruvate [cytosol] <=> Pyruvate [cytosol] + D-glucose-6-phosphate [cytosol]. D-glucose transport via PEP:Pyr PTS, encoded by B843_RS08095.
- Phosphoenolpyruvate [cytosol] + TRHL [extracellular space] <=> Pyruvate [cytosol] + Trehalose 6-phosphate [cytosol]. trehalose transport via PEP:Pyr PTS, encoded by B843_RS08095.
- H2O [cytosol] + ATP [cytosol] + Glycerol-3-phosphate [extracellular space] => ADP [cytosol] + Phosphate [cytosol] + H+ [cytosol] + Glycerol-3-phosphate [cytosol]. ATP phosphohydrolase (glycerol-3-phosphate-importing) (EC 3.6.3.20, 7.6.2.j), encoded by B843_RS02155.
- L-Glutamate [extracellular space] + Na+ [extracellular space] <=> L-Glutamate [cytosol] + Na+ [cytosol]. Na+/glutamate symport, encoded by B843_RS00490.
- Succinate [extracellular space] + 3 H+ [extracellular space] <=> Succinate [cytosol] + 3 H+ [cytosol]. Succintate transport via proton symport (3 H), encoded by B843_RS07130.
- H2O [cytosol] + ATP [cytosol] + L-Methionine [extracellular space] => ADP [cytosol] + Phosphate [cytosol] + L-Methionine [cytosol] + H+ [cytosol]. nonpolar-amino-acid-transporting ATPase (EC 3.6.3.22), encoded by B843_RS02770 and B843_RS02780.
- H2O [cytosol] + ATP [cytosol] + D-Methionine [extracellular space] => ADP [cytosol] + Phosphate [cytosol] + H+ [cytosol] + D-Methionine [cytosol]. D-methionine transport via ABC system (EC 7.4.2.j), encoded by B843_RS02770 and B843_RS02780.
- L-Aspartate [extracellular space] + 3 H+ [extracellular space] <=> L-Aspartate [cytosol] + 3 H+ [cytosol]. L-asparate transport via proton symport (3 H), encoded by B843_RS07130.
- H2O [cytosol] + ATP [cytosol] + Amylotriose [extracellular space] => ADP [cytosol] + Phosphate [cytosol] + H+ [cytosol] + Amylotriose [cytosol]. ATP phosphohydrolase (disaccharide-importing) (EC 3.6.3.18), encoded by B843_RS02275 and B843_RS02280 and B843_RS02285 and B843_RS03005 and B843_RS03010 and B843_RS03015.
- H2O [cytosol] + ATP [cytosol] + Maltose [extracellular space] => ADP [cytosol] + Phosphate [cytosol] + H+ [cytosol] + Maltose [cytosol]. Maltose-ABC transport (EC 3.6.3.18, 3.6.3.19, 3.A.1.1.-), encoded by B843_RS02275 and B843_RS02280 and B843_RS02285 and B843_RS03005 and B843_RS03010 and B843_RS03015.
- H2O [cytosol] + ATP [cytosol] + BET [extracellular space] => ADP [cytosol] + Phosphate [cytosol] + H+ [cytosol] + BET [cytosol]. Glycine betaine transport via ABC system (EC 3.A.1.12.-), encoded by B843_RS10305 or B843_RS07160 or B843_RS10295.
- H2O [cytosol] + ATP [cytosol] + L-Proline [extracellular space] => ADP [cytosol] + Phosphate [cytosol] + H+ [cytosol] + L-Proline [cytosol]. nonpolar-amino-acid-transporting ATPase (EC 3.6.3.22), encoded by B843_RS10305 or B843_RS07160.
- Mn2+ [extracellular space] + H+ [extracellular space] => Mn2+ [cytosol] + H+ [cytosol]. manganese transport in via proton symport (EC 2.A.55.-.-), encoded by B843_RS05715.
- H2O [cytosol] + ATP [cytosol] + Maltohexaose [extracellular space] => ADP [cytosol] + Phosphate [cytosol] + H+ [cytosol] + Maltohexaose [cytosol]. maltohexaose transport via ABC system, encoded by (B843_RS03010 and B843_RS02280) or (B843_RS02285 and B843_RS03005) or (B843_RS03015 and B843_RS02275).
- H2O [cytosol] + ATP [cytosol] + L-Glutamine [extracellular space] => ADP [cytosol] + Phosphate [cytosol] + L-Glutamine [cytosol] + H+ [cytosol]. ATP phosphohydrolase (polar-amino-acid-importing) (EC 3.6.3.21, 7.4.2.1), encoded by B843_RS11555.
- H2O [cytosol] + ATP [cytosol] + Thiamin [extracellular space] => ADP [cytosol] + Phosphate [cytosol] + H+ [cytosol] + Thiamin [cytosol]. thiamine transport via ABC system (EC 7.6.2.p), encoded by B843_RS05205 and B843_RS05200.